One subsystem of blankName (saracardoso/Metabolic_Models), a genome-scale metabolic model of Homo sapiens: 56 reactions and 3 genes.

1. MAR02591, EC 2.3.1.21
   CoA + O-acetylcarnitine => acetyl-CoA + L-carnitine  (cytosol)
   Genes: CPT1A or CPT1C or CPT1B
   Evidence: PMID 14598172, 2351134, 6361812, 8132483
   KEGG R02396; MetaNetX MNXR96926 Closed in the default model.

2. MAR00159, EC 2.3.1.21
   butyryl-CoA + L-carnitine <=> CoA + O-butanoylcarnitine  (cytosol)
   Genes: CPT1A or CPT1C or CPT1B
   Evidence: PMID 12133002, 4475632, 5810070

3. MAR02599, EC 2.3.1.21
   CoA + malonyl-carnitin <=> L-carnitine + malonyl-CoA  (cytosol)
   Genes: CPT1A or CPT1C or CPT1B
   Evidence: PMID 1735445, 1988962, 2355017, 6361812, 7892212
   KEGG R01923; MetaNetX MNXR105343, MNXR107232

4. MAR02602, EC 2.3.1.21
   CoA + dodecanoylcarnitine <=> lauroyl-CoA + L-carnitine  (cytosol)
   Genes: CPT1A or CPT1C or CPT1B

5. MAR02605, EC 2.3.1.21
   CoA + tridecanoylcarnitine <=> L-carnitine + tridecanoyl-CoA  (cytosol)
   Genes: CPT1A or CPT1C or CPT1B

6. MAR02611, EC 2.3.1.21
   (9E)-tetradecenoyl-CoA + L-carnitine => CoA + tetradecenoylcarnitine(5)  (cytosol)
   Genes: CPT1A or CPT1C or CPT1B Closed in the default model.

7. MAR02614, EC 2.3.1.21
   (7Z)-tetradecenoyl-CoA + L-carnitine <=> CoA + tetradecenoylcarnitine(7)  (cytosol)
   Genes: CPT1A or CPT1C or CPT1B

8. MAR02620, EC 2.3.1.21
   5-tetradecenoyl-CoA + L-carnitine <=> CoA + tetradecenoylcarnitine(9)  (cytosol)
   Genes: CPT1A or CPT1C or CPT1B

9. MAR02623, EC 2.3.1.21
   CoA + pentadecanoylcarnitine <=> L-carnitine + pentadecanoyl-CoA  (cytosol)
   Genes: CPT1A or CPT1C or CPT1B

10. MAR02633, EC 2.3.1.21
   7-hexadecenoyl-CoA + L-carnitine <=> CoA + hexadecenoylcarnitine(9)  (cytosol)
   Genes: CPT1A or CPT1C or CPT1B

11. MAR02636, EC 2.3.1.21
   CoA + palmitoleoyl-carnitine <=> L-carnitine + palmitoleoyl-CoA  (cytosol)
   Genes: CPT1A or CPT1C or CPT1B
   Evidence: PMID 1735445, 1988962, 2355017, 6361812, 7892212
   KEGG R01923; MetaNetX MNXR107232

12. MAR02642, EC 2.3.1.21
   CoA + heptadecanoylcarnitine <=> heptadecanoyl-CoA + L-carnitine  (cytosol)
   Genes: CPT1A or CPT1C or CPT1B

13. MAR02648, EC 2.3.1.21
   (10Z)-heptadecenoyl-CoA + L-carnitine <=> CoA + heptadecenoylcarnitine(7)  (cytosol)
   Genes: CPT1A or CPT1C or CPT1B

14. MAR02651, EC 2.3.1.21
   9-heptadecenoyl-CoA + L-carnitine <=> CoA + heptadecenoylcarnitine(8)  (cytosol)
   Genes: CPT1A or CPT1C or CPT1B

15. MAR02654, EC 2.3.1.21
   CoA + stearoylcarnitine <=> L-carnitine + stearoyl-CoA  (cytosol)
   Genes: CPT1A or CPT1C or CPT1B

16. MAR02657, EC 2.3.1.21
   (13Z)-octadecenoyl-CoA + L-carnitine => CoA + octadecenoylcarnitine(5)  (cytosol)
   Genes: CPT1A or CPT1C or CPT1B Closed in the default model.

17. MAR02660, EC 2.3.1.21
   CoA + octadecenoylcarnitine(7) <=> cis-vaccenoyl-CoA + L-carnitine  (cytosol)
   Genes: CPT1A or CPT1C or CPT1B

18. MAR02663, EC 2.3.1.21
   CoA + L-oleoylcarnitine <=> L-carnitine + oleoyl-CoA  (cytosol)
   Genes: CPT1A or CPT1C or CPT1B
   Evidence: PMID 1735445, 1988962, 2355017, 6361812, 7892212

19. MAR02666, EC 2.3.1.21
   (9E)-octadecenoyl-CoA + L-carnitine => (9E)-octadecenoylcarnitine + CoA  (cytosol)
   Genes: CPT1A or CPT1C or CPT1B Closed in the default model.

20. MAR02669, EC 2.3.1.21
   (7Z)-octadecenoyl-CoA + L-carnitine <=> CoA + octadecenoylcarnitine(11)  (cytosol)
   Genes: CPT1A or CPT1C or CPT1B

21. MAR02672, EC 2.3.1.21
   (6Z,9Z)-octadecadienoyl-CoA + L-carnitine => (6Z,9Z)-octadecadienoylcarnitine + CoA  (cytosol)
   Genes: CPT1A or CPT1C or CPT1B Closed in the default model.

22. MAR02675, EC 2.3.1.21
   CoA + nonadecanoylcarnitine <=> L-carnitine + nonadecanoyl-CoA  (cytosol)
   Genes: CPT1A or CPT1C or CPT1B

23. MAR02678, EC 2.3.1.21
   CoA + eicosanoylcarnitine <=> eicosanoyl-CoA + L-carnitine  (cytosol)
   Genes: CPT1A or CPT1C or CPT1B

24. MAR02681, EC 2.3.1.21
   (13Z)-eicosenoyl-CoA + L-carnitine <=> CoA + eicosenoylcarnitine(7)  (cytosol)
   Genes: CPT1A or CPT1C or CPT1B

25. MAR02684, EC 2.3.1.21
   (11Z)-eicosenoyl-CoA + L-carnitine <=> CoA + eicosenoylcarnitine(9)  (cytosol)
   Genes: CPT1A or CPT1C or CPT1B

26. MAR02687, EC 2.3.1.21
   9-eicosenoyl-CoA + L-carnitine <=> CoA + eicosenoylcarnitine(11)  (cytosol)
   Genes: CPT1A or CPT1C or CPT1B

27. MAR02690, EC 2.3.1.21
   (8Z,11Z)-eicosadienoyl-CoA + L-carnitine <=> (8Z,11Z)-eicosadienoylcarnitine + CoA  (cytosol)
   Genes: CPT1A or CPT1C or CPT1B

28. MAR02693, EC 2.3.1.21
   (5Z,8Z,11Z)-eicosatrienoyl-CoA + L-carnitine <=> (5Z,8Z,11Z)-eicosatrienoylcarnitine + CoA  (cytosol)
   Genes: CPT1A or CPT1C or CPT1B

29. MAR02699, EC 2.3.1.21
   CoA + heneicosanoylcarnitine <=> heneicosanoyl-CoA + L-carnitine  (cytosol)
   Genes: CPT1A or CPT1C or CPT1B

30. MAR02702, EC 2.3.1.21
   CoA + docosanoylcarnitine <=> docosanoyl-CoA + L-carnitine  (cytosol)
   Genes: CPT1A or CPT1C or CPT1B

31. MAR02705, EC 2.3.1.21
   (13Z)-docosenoyl-CoA + L-carnitine <=> CoA + docosenoylcarnitine  (cytosol)
   Genes: CPT1A or CPT1C or CPT1B

32. MAR02708, EC 2.3.1.21
   (11Z)-docosenoyl-CoA + L-carnitine <=> CoA + docosenoylcarnitine(11)  (cytosol)
   Genes: CPT1A or CPT1C or CPT1B

33. MAR02711, EC 2.3.1.21
   CoA + octadecatrienoylcarnitine <=> L-carnitine + linolenoyl-CoA  (cytosol)
   Genes: CPT1A or CPT1C or CPT1B

34. MAR02714, EC 2.3.1.21
   (6Z,9Z,12Z,15Z)-octadecatetraenoyl-CoA + L-carnitine <=> (6Z,9Z,12Z,15Z)-octadecatetraenoylcarnitine + CoA  (cytosol)
   Genes: CPT1A or CPT1C or CPT1B

35. MAR02717, EC 2.3.1.21
   (8Z,11Z,14Z,17Z)-eicosatetraenoyl-CoA + L-carnitine <=> (8Z,11Z,14Z,17Z)-eicosatetraenoylcarnitine + CoA  (cytosol)
   Genes: CPT1A or CPT1C or CPT1B

36. MAR02720, EC 2.3.1.21
   (5Z,8Z,11Z,14Z,17Z)-eicosapentaenoyl-CoA + L-carnitine <=> (5Z,8Z,11Z,14Z,17Z)-eicosapentaenoylcarnitine + CoA  (cytosol)
   Genes: CPT1A or CPT1C or CPT1B

37. MAR02726, EC 2.3.1.21
   (7Z,10Z,13Z,16Z,19Z)-docosapentaenoyl-CoA + L-carnitine <=> (7Z,10Z,13Z,16Z,19Z)-docosapentaenoylcarnitine + CoA  (cytosol)
   Genes: CPT1A or CPT1C or CPT1B

38. MAR02730, EC 2.3.1.21
   (4Z,7Z,10Z,13Z,16Z,19Z)-docosahexaenoyl-CoA + L-carnitine <=> CoA + docosahexaenoylcarnitine  (cytosol)
   Genes: CPT1A or CPT1C or CPT1B

39. MAR02733, EC 2.3.1.21
   (11Z,14Z,17Z)-eicosatrienoyl-CoA + L-carnitine <=> (11Z,14Z,17Z)-eicosatrienoylcarnitine + CoA  (cytosol)
   Genes: CPT1A or CPT1C or CPT1B

40. MAR02736, EC 2.3.1.21
   13,16,19-docosatrienoyl-CoA + L-carnitine <=> 13,16,19-docosatrienoylcarnitine + CoA  (cytosol)
   Genes: CPT1A or CPT1C or CPT1B

41. MAR02739, EC 2.3.1.21
   10,13,16,19-docosatetraenoyl-CoA + L-carnitine <=> 10,13,16,19-docosatetraenoylcarnitine + CoA  (cytosol)
   Genes: CPT1A or CPT1C or CPT1B

42. MAR02742, EC 2.3.1.21
   CoA + linoleic-carnitine <=> L-carnitine + linoleoyl-CoA  (cytosol)
   Genes: CPT1A or CPT1C or CPT1B
   Evidence: PMID 1735445, 1988962, 2355017, 6361812, 7892212
   KEGG R01923; MetaNetX MNXR107232

43. MAR02755, EC 2.3.1.21
   arachidonyl-carnitine + CoA <=> arachidonyl-CoA + L-carnitine  (cytosol)
   Genes: CPT1A or CPT1C or CPT1B
   Evidence: PMID 1735445, 1988962, 2355017, 6361812, 7892212
   KEGG R01923; MetaNetX MNXR107232, MNXR96400

44. MAR02759, EC 2.3.1.21
   (7Z,10Z,13Z,16Z)-docosatetraenoyl-CoA + L-carnitine <=> CoA + ocosatetraenoylcarnitine  (cytosol)
   Genes: CPT1A or CPT1C or CPT1B

45. MAR02762, EC 2.3.1.21
   (4Z,7Z,10Z,13Z,16Z)-docosapentaenoyl-CoA + L-carnitine <=> (4Z,7Z,10Z,13Z,16Z)-docosapentaenoylcarnitine + CoA  (cytosol)
   Genes: CPT1A or CPT1C or CPT1B

46. MAR02768, EC 2.3.1.21
   (11Z,14Z)-eicosadienoyl-CoA + L-carnitine <=> CoA + eicosadienoylcarnitine  (cytosol)
   Genes: CPT1A or CPT1C or CPT1B

47. MAR02771, EC 2.3.1.21
   (13Z,16Z)-docosadienoyl-CoA + L-carnitine <=> (13Z,16Z)-docosadienoylcarnitine + CoA + H+  (cytosol)
   Genes: CPT1A or CPT1C or CPT1B

48. MAR02774, EC 2.3.1.21
   10,13,16-docosatrienoyl-CoA + L-carnitine <=> 10,13,16-docosatrienoylcarnitine + CoA  (cytosol)
   Genes: CPT1A or CPT1C or CPT1B

49. MAR02877, EC 2.3.1.21
   12,15,18,21-tetracosatetraenoyl-CoA + L-carnitine <=> 12,15,18,21-tetracosatetraenoylcarnitine + CoA  (cytosol)
   Genes: CPT1A or CPT1C or CPT1B

50. MAR03032, EC 2.3.1.21
   CoA + L-octanoylcarnitine <=> L-carnitine + octanoyl-CoA  (cytosol)
   Genes: CPT1A or CPT1C or CPT1B
   Evidence: PMID 1735445, 1988962, 2355017, 6361812, 7892212
   KEGG R03779

51. MAR03521
   4(R),8-dimethyl-nonanoyl-CoA + L-carnitine <=> 4,8-dimethylnonanoylcarnitine + CoA  (cytosol)
   MetaNetX MNXR96377

52. MAR02594, EC 2.3.1.21
   CoA + O-propanoylcarnitine => L-carnitine + propanoyl-CoA  (cytosol)
   Genes: CPT1A or CPT1C or CPT1B
   Evidence: PMID 12133002, 4475632, 5810070 Closed in the default model.

53. MAR02608, EC 2.3.1.21
   CoA + tetradecanoylcarnitine => L-carnitine + myristoyl-CoA  (cytosol)
   Genes: CPT1A or CPT1C or CPT1B Closed in the default model.

54. MAR02626, EC 2.3.1.21
   CoA + L-palmitoylcarnitine => L-carnitine + palmitoyl-CoA  (cytosol)
   Genes: CPT1A or CPT1C or CPT1B
   Evidence: PMID 1735445, 1988962, 2355017, 6361812, 7892212, 14517221, 9691089, 11790793, 14711372, 11356169, 9344464
   KEGG R01923; MetaNetX MNXR107232, MNXR96384 Closed in the default model.

55. MAR02746, EC 2.3.1.21
   CoA + gamma-linolenoylcarnitine => gamma-linolenoyl-CoA + L-carnitine  (cytosol)
   Genes: CPT1A or CPT1C or CPT1B Closed in the default model.

56. MAR02752, EC 2.3.1.21
   CoA + eicosatrienoylcarnitine => dihomo-gamma-linolenoyl-CoA + L-carnitine  (cytosol)
   Genes: CPT1A or CPT1C or CPT1B Closed in the default model.

Genes: CPT1A, CPT1C, CPT1B

Subsystem: Carnitine shuttle (cytosolic)